Reactions with no subsystem in Clostridium chauvoei JF4335
Subsystem of EMBL GEMs Clostridium chauvoei JF4335, a genome-scale metabolic model of Clostridium chauvoei JF4335. It holds 15 reactions and 12 genes.

- Nicotinamide adenine dinucleotide + 1-Propanol ⇌ H+ + Nicotinamide adenine dinucleotide - reduced + Propanal in the cytosol. Alcohol dehydrogenase (propanol) (EC 1.1.1.202), no gene assigned.
- Nicotinamide adenine dinucleotide phosphate + Butanol → Butanal + H+ + Nicotinamide adenine dinucleotide phosphate - reduced in the cytosol. Alcohol dehydrogenase (butanol) NADP depnedent (EC 1.1.1, 1.1.1.-, 1.1.1.1), encoded by BTM20_RS11230 [WP_021876436_1].
- (S)-3-Hydroxydodecanoyl-CoA ⇌ H2O + Trans Dodec 2 enoyl CoA in the cytosol. 3 hydroxyacyl CoA dehydratase  3 hydroxydodecanoyl CoA, encoded by BTM20_RS12690 [WP_021874525_1].
- Glutaredoxin (oxidized) + 2 Reduced glutathione → Glutaredoxin (reduced) + Oxidized glutathione in the cytosol. Glutaredoxin reductase (EC 1.8.4.2), encoded by BTM20_RS01010 [WP_021876911_1].
- 2 Reduced glutathione + S-Sulfo-L-cysteine ⇌ L-Cysteine + Oxidized glutathione + H+ + Sulfite in the cytosol. SCYSSL, no gene assigned.
- L-Cysteine + H+ + Nicotinamide adenine dinucleotide phosphate - reduced → L-Alanine + Hydrogen sulfide + Nicotinamide adenine dinucleotide phosphate in the cytosol. Cysteine lyase (nadph), encoded by BTM20_RS13405 [WP_079481745_1].
- 0.000215957 10-Formyltetrahydrofolate + 0.497466 L-Alanine + 0.000215957 S-Adenosyl-L-methionine + 0.286451 L-Arginine + 0.233442 L-Asparagine + 0.233442 L-Aspartate + 52.4155 ATP + 0.00504062 Calcium + 0.00504062 Chloride + 0.000557809 Coenzyme A + 9.68419e-05 Co2+ + 0.129292 CTP + 0.000686609 Cu2+ + 0.0886878 L-Cysteine + 0.0253397 DATP + 0.0261638 DCTP + 0.0261638 DGTP + 0.0253397 DTTP + 0.000215957 Flavin adenine dinucleotide oxidized + 0.00650293 Fe2+ + 0.00756142 Fe3+ + 0.254849 L-Glutamine + 0.254849 L-Glutamate + 0.59329 Glycine + 0.208303 GTP + 47.0666 H2O + 0.0917461 L-Histidine + 0.281354 L-Isoleucine + 0.189029 Potassium + 0.436303 L-Leucine + 0.332324 L-Lysine + 0.148832 L-Methionine + 0.00840103 Magnesium + 0.000215957 5,10-Methylenetetrahydrofolate + 0.000669178 Mn2+ + 9.68419e-05 Menaquinol 8 + 0.00177318 Nicotinamide adenine dinucleotide + 0.000432883 Nicotinamide adenine dinucleotide phosphate + 0.179414 L-Phenylalanine + 0.214074 L-Proline + 0.000215957 Pyridoxal 5'-phosphate + 0.000215957 Riboflavin + 0.208977 L-Serine + 0.004201 Sulfate + 0.000215957 5,6,7,8-Tetrahydrofolate + 0.000215957 Thiamine diphosphate + 0.245675 L-Threonine + 0.0550478 L-Tryptophan + 0.133541 L-Tyrosine + 0.0968419 Undecaprenyl-diphospho-N-acetylmuramoyl-(N-acetylglucosamine)-L-ala-D-glu-meso-2,6-diaminopimeloyl-D-ala-D-ala + 0.139553 UTP + 0.409798 L-Valine + 0.000330231 Zinc → 52.2462 ADP + 52.2462 H+ + 52.242 Phosphate + 0.749462 Diphosphate in the cytosol. Biomass reaction, no gene assigned.
- 8 H+ + Sulfite + 3 Ferredoxin (reduced form 4:2) → 3 H2O + Hydrogen sulfide + 3 Ferredoxin (oxidized form 4:2) in the cytosol. Sulfite reductase (ferredoxin dependent), encoded by asrA [WP_021876834_1] and asrB [WP_021876835_1].
- 2 S-Adenosyl-L-methionine + Coproporphyrinogen III + 2 Nicotinamide adenine dinucleotide phosphate - reduced + 2 Ferredoxin (oxidized form 4:2) → 2 CO2 + 2 5'-Deoxyadenosine + 2 H+ + 2 L-Methionine + 2 Nicotinamide adenine dinucleotide phosphate + Protoporphyrinogen IX + 2 Ferredoxin (reduced form 4:2) in the cytosol. Oxygen Independent coproporphyrinogen-III oxidase, encoded by hemW [WP_079481245_1].
- H+ + Nicotinamide adenine dinucleotide - reduced + 2 Nicotinamide adenine dinucleotide phosphate + Ferredoxin (reduced form 4:2) → Nicotinamide adenine dinucleotide + 2 Nicotinamide adenine dinucleotide phosphate - reduced + Ferredoxin (oxidized form 4:2) in the cytosol. Ferredoxin : nadp reductase, encoded by gltA [WP_021876434_1].
- Coenzyme A + Pyruvate + Ferredoxin (oxidized form 4:2) ⇌ Acetyl-CoA + CO2 + H+ + Ferredoxin (reduced form 4:2) in the cytosol. Pyruvate synthase, encoded by nifJ [WP_021875178_1].
- Acetoacetyl-CoA + H+ + Nicotinamide adenine dinucleotide - reduced ⇌ Nicotinamide adenine dinucleotide + S 3 Hydroxybutyryl CoA in the cytosol. 3 hydroxyacyl CoA dehydrogenase  acetoacetyl CoA, encoded by BTM20_RS12670 [WP_021874521_1].
- S 3 Hydroxybutyryl CoA ⇌ Crotonoyl-CoA + H2O in the cytosol. 3 hydroxyacyl CoA dehydratase  3 hydroxybutanoyl CoA, encoded by BTM20_RS12690 [WP_021874525_1].
- 5-Formamido-1-(5-phospho-D-ribosyl)imidazole-4-carboxamide → H2O + IMP in the cytosol. IMP cyclohydrolase (EC 3.5.4.10), no gene assigned.
- H+ + Nicotinamide adenine dinucleotide - reduced + O2 → Hydrogen peroxide + Nicotinamide adenine dinucleotide in the cytosol. NADH oxidase (EC 1.6.3.3), encoded by BTM20_RS02450 [WP_021874701_1] and BTM20_RS02455 [WP_021874702_1].

Genes: BTM20_RS11230, hemW, BTM20_RS13405, BTM20_RS12690, gltA, BTM20_RS01010, BTM20_RS12670, BTM20_RS02450, BTM20_RS02455, nifJ, asrA, asrB